Lactobacillus collinoides DSM 20515 = JCM 1123 (Tjmoutinho/Lactobacillus): Vitamin B6 metabolism
Organism: Secundilactobacillus collinoides DSM 20515 = JCM 1123
7 reactions and 8 genes.
The model file names no subsystems; reactions are grouped by the subsystem or pathway that their identifiers have in BiGG, VMH, KEGG or MetaCyc, so a group may be only a fragment of its pathway.

- H2O + NAD + D-Erythrose4-phosphate => NADH + 2 H+ + 4-Phosphoerythronate in the cytosol. D-erythrose 4-phosphate:NAD+ oxidoreductase (EC 1.2.1.72), encoded by 1423733_._3_._peg_._2990 or 1423733_._3_._peg_._4569 or 1423733_._3_._peg_._4570.
- ATP + Pyridoxal <=> ADP + Pyridoxal phosphate + H+ in the cytosol. ATP:pyridoxal 5'-phosphotransferase (EC 2.7.1.35), encoded by 1423733_._3_._peg_._3701 or 1423733_._3_._peg_._1759.
- H2O + 4-(Phosphonooxy)-threonine => Phosphate + 4-Hydroxy-L-threonine in the cytosol. O-Phospho-4-hydroxy-L-threonine phospho-lyase (adding water) (EC 4.2.3.1), encoded by 1423733_._3_._peg_._2646.
- ATP + Pyridoxol <=> ADP + H+ + Pyridoxine phosphate in the cytosol. ATP:pyridoxine 5'-phosphotransferase (EC 2.7.1.-, 2.7.1.35), encoded by 1423733_._3_._peg_._3701 or 1423733_._3_._peg_._1759.
- ATP + PM <=> ADP + H+ + Pyridoxamine phosphate in the cytosol. ATP:pyridoxal 5'-phosphotransferase (EC 2.7.1.35), encoded by 1423733_._3_._peg_._3701 or 1423733_._3_._peg_._1759.
- 2-Oxoglutarate + 4-(Phosphonooxy)-threonine <=> L-Glutamate + 2-Oxo-3-hydroxy-4-phosphobutanoate in the cytosol. O-Phospho-4-hydroxy-L-threonine:2-oxoglutarate aminotransferase (EC 2.6.1.52), encoded by 1423733_._3_._peg_._1234 or 1423733_._3_._peg_._1235.
- L-Glutamine + Glyceraldehyde3-phosphate + D-Ribulose5-phosphate => 3 H2O + Phosphate + Pyridoxal phosphate + L-Glutamate + H+ in the cytosol. Pyridoxal 5-phosphate synthase, no gene assigned.

Genes: 1423733_._3_._peg_._2990, 1423733_._3_._peg_._4569, 1423733_._3_._peg_._4570, 1423733_._3_._peg_._3701, 1423733_._3_._peg_._1759, 1423733_._3_._peg_._2646, 1423733_._3_._peg_._1234, 1423733_._3_._peg_._1235